One subsystem of KBase model GCF_000987835.1, a genome-scale metabolic model of Sulfurovum lithotrophicum: 5 reactions and 6 genes.
The model file names no subsystems; reactions are grouped by the subsystem or pathway that their identifiers have in BiGG, VMH, KEGG or MetaCyc, so a group may be only a fragment of its pathway.

reaction | equation | compartment | EC | gene rule | PMID
pyridoxine 5'-phosphate synthase | 1-deoxy-D-xylulose5-phosphate + 3-Amino-2-oxopropyl phosphate → 2 H2O + Phosphate + H+ + Pyridoxine phosphate | cytosol | 2.6.99.2 | YH65_RS03525 | -
D-erythrose 4-phosphate:NAD+ oxidoreductase | H2O + NAD + D-Erythrose4-phosphate → NADH + 2 H+ + 4-Phosphoerythronate | cytosol | 1.2.1.72 | YH65_RS05875 and YH65_RS00590 and YH65_RS09760 | -
NAD-dependent threonine 4-phosphate dehydrogenase | NAD + 4-(Phosphonooxy)-threonine ⇌ NADH + H+ + 2-Amino-3-oxo-4-phosphonooxybutyrate | cytosol | 1.1.1.262 | YH65_RS03520 | -
O-Phospho-4-hydroxy-L-threonine phospho-lyase (adding water) | H2O + 4-(Phosphonooxy)-threonine → Phosphate + 4-Hydroxy-L-threonine | cytosol | 4.2.3.1 | YH65_RS03705 | -
Pyridoxal 5-phosphate synthase | L-Glutamine + Glyceraldehyde3-phosphate + D-Ribulose5-phosphate → 3 H2O + Phosphate + Pyridoxal phosphate + L-Glutamate + H+ | cytosol | - | - | -

Subsystem: Vitamin B6 metabolism